One subsystem of KBase model GCF_000023845.1, a genome-scale metabolic model of Cryptobacterium curtum DSM 15641: 13 reactions and 8 genes.
The model file names no subsystems; reactions are grouped by the subsystem or pathway that their identifiers have in BiGG, VMH, KEGG or MetaCyc, so a group may be only a fragment of its pathway.

1. ATP:L-aspartate 4-phosphotransferase, EC 2.7.2.4
   ATP + L-Aspartate <-> ADP + 4-Phospho-L-aspartate  (cytosol)
   Genes: CCUR_RS02015

2. L-Aspartate-4-semialdehyde:NADP+ oxidoreductase (phosphorylating), EC 1.2.1.11
   NADPH + H+ + 4-Phospho-L-aspartate -> NADP + Phosphate + L-Aspartate4-semialdehyde  (cytosol)
   Genes: CCUR_RS02035

3. L-Homoserine:NAD+ oxidoreductase, EC 1.1.1.3
   NAD + L-Homoserine <-> NADH + H+ + L-Aspartate4-semialdehyde  (cytosol)
   Genes: CCUR_RS00815

4. L-Homoserine:NADP+ oxidoreductase, EC 1.1.1.3
   NADP + L-Homoserine <-> NADPH + H+ + L-Aspartate4-semialdehyde  (cytosol)
   Genes: CCUR_RS00815

5. 5,10-Methylenetetrahydrofolate:glycine hydroxymethyltransferase, EC 2.1.2.1
   H2O + Glycine + 5-10-Methylenetetrahydrofolate <-> L-Serine + Tetrahydrofolate  (cytosol)
   Genes: CCUR_RS06035

6. L-serine ammonia-lyase, EC 4.2.1.13, 4.3.1.17, 4.3.1.19
   L-Serine -> NH3 + Pyruvate  (cytosol)
   Genes: CCUR_RS04975

7. L-serine hydro-lyase [adding 1-C-(indol-3-yl)glycerol 3-phosphate; L-tryptophan and glyceraldehyde-3-phosphate-forming], EC 4.2.1.20
   L-Serine + Indoleglycerol phosphate -> H2O + L-Tryptophan + Glyceraldehyde3-phosphate  (cytosol)

8. 3-Phospho-D-glycerate:NAD+ 2-oxidoreductase, EC 1.1.1.95
   NAD + 3-Phosphoglycerate <-> NADH + H+ + 3-Phosphonooxypyruvate  (cytosol)
   Genes: CCUR_RS01680

9. 3-Phosphoserine:2-oxoglutarate aminotransferase, EC 2.6.1.52
   L-Glutamate + 3-Phosphonooxypyruvate -> 2-Oxoglutarate + phosphoserine  (cytosol)

10. O-phospho-L-serine phosphohydrolase, EC 3.1.3.3
   H2O + phosphoserine -> Phosphate + L-Serine  (cytosol)
   Genes: CCUR_RS04260

11. ATP:L-homoserine O-phosphotransferase, EC 2.7.1.39
   ATP + L-Homoserine -> ADP + H+ + O-Phospho-L-homoserine  (cytosol)

12. O-phospho-L-homoserine phosphate-lyase (adding water;L-threonine-forming), EC 4.2.3.1, 4.2.99.2
   H2O + O-Phospho-L-homoserine -> Phosphate + L-Threonine  (cytosol)
   Genes: CCUR_RS06480

13. L-threonine ammonia-lyase (2-oxobutanoate-forming), EC 4.3.1.19
   L-Threonine -> NH3 + 2-Oxobutyrate  (cytosol)

Subsystem: Glycine, serine and threonine metabolism